A KEGG organism pathway
Organism: Burkholderiales bacterium GJ-E10 (Prokaryotes > Bacteria > Betaproteobacteria > unclassified Burkholderiales)
Derived from the reference map by orthology, which does not show that the pathway is active here.
Only part of this genome's gene assignments is listed here.

[Reaction sequence 1]
(1) D-Glucose 1-phosphate => dTDP-glucose. dTTP + D-Glucose 1-phosphate <=> Diphosphate + dTDP-glucose (R02328, EC 2.7.7.24). Catalysed by glucose-1-phosphate thymidylyltransferase: E1O_21870.
(2) dTDP-glucose => dTDP-4-oxo-6-deoxy-D-glucose. dTDP-glucose <=> dTDP-4-oxo-6-deoxy-D-glucose + H2O (R06513, EC 4.2.1.46). Catalysed by dTDP-glucose 4,6-dehydratase: E1O_21880.
(3) dTDP-4-oxo-6-deoxy-D-glucose <=> dTDP-4-dehydro-beta-L-rhamnose (R06514, EC 5.1.3.13). Catalysed by dTDP-4-dehydrorhamnose 3,5-epimerase: E1O_21860, E1O_22580.
(4) dTDP-4-dehydro-beta-L-rhamnose => dTDP-L-rhamnose. dTDP-L-rhamnose + NADP+ <=> dTDP-4-dehydro-beta-L-rhamnose + NADPH + H+ (R02777, EC 1.1.1.133). Catalysed by dTDP-4-dehydrorhamnose reductase: E1O_21900.

[Further reactions]
  D-Glucose 1-phosphate <=> D-Glucose 6-phosphate (R08639, EC 5.4.2.2). Catalysed by phosphoglucomutase: E1O_28340; phosphomannomutase / phosphoglucomutase: E1O_07810.
  1D-myo-Inositol 3-phosphate => myo-Inositol. 1D-myo-Inositol 3-phosphate + H2O <=> myo-Inositol + Orthophosphate (R01187, EC 3.1.3.25). Catalysed by myo-inositol-1(or 4)-monophosphatase: E1O_21290.
  D-Glucose => D-Glucose 6-phosphate. ATP + D-Glucose <=> ADP + D-Glucose 6-phosphate (R00299, EC 2.7.1.2). Catalysed by glucokinase: E1O_02540, E1O_18900.

The pathway described above: Streptomycin biosynthesis - Burkholderiales bacterium GJ-E10
KEGG pathway bbag00521
Class: Metabolism > Biosynthesis of other secondary metabolites

[Modules complete in this genome]
  dTDP-L-Rha biosynthesis, Glc-1P => dTDP-L-Rha (M00793)
